C_reinhardtii_iCre1355_auto (ankueken/network_reduction_by_balanced_complexes): Inositol phosphate metabolism
Organism: an organism or community that the file does not name
5 reactions.
The model file names no subsystems; reactions are grouped by the subsystem or pathway that their identifiers have in BiGG, VMH, KEGG or MetaCyc, so a group may be only a fragment of its pathway.

1. Inositol-tetrakisphosphate 1-kinase
   ATP C10H12N5O13P3 + 1D-myo-Inositol 1,3,4-trisphosphate -> ADP C10H12N5O10P2 + H+ + 1D myo Inositol 1 3 4 5 tetrakisphosphate C6H8O18P4  (cytosol)

2. Myo-inositol-3-phosphate synthase (g6p-A)
   Alpha-D-glucose 6 phosphate -> 1D-myo-Inositol 3-phosphate  (cytosol)

3. 1D-myo-Inositol 3-phosphate phosphohydrolase, EC 3.1.3.25
   H2O + 1D-myo-Inositol 3-phosphate -> Myo-Inositol + Phosphate  (cytosol)

4. Myo-inositol-3-phosphate synthase (g6p-B), EC 5.5.1.4
   Beta D glucose 6 phosphate C6H11O9P -> 1D-myo-Inositol 3-phosphate  (cytosol)

5. 1D-myo-Inositol 4-phosphate phosphohydrolase, EC 3.1.3.25
   H2O + 1D-myo-Inositol 4-phosphate -> Myo-Inositol + Phosphate  (cytosol)